Cardiolipin Biosynthesis CL(10:0/11:0/i-12:0/18:2(9Z,11Z)) (PW177925)

Organism: Homo sapiens
Category: Metabolic

Description
Cardiolipin (CL) is an important component of the inner mitochondrial membrane where it constitutes about 20% of the total lipid composition. It is essential for the optimal function of numerous enzymes that are involved in mitochondrial energy metabolism (Wikipedia). Cardiolipin biosynthesis occurs mainly in the mitochondria, but there also exists an alternative synthesis route for CDP-diacylglycerol that takes place in the endoplasmic reticulum. This second route may supplement this pathway. All membrane-localized enzymes are coloured dark green in the image. First, dihydroxyacetone phosphate (or glycerone phosphate) from glycolysis is used by the cytosolic enzyme glycerol-3-phosphate dehydrogenase [NAD(+)] to synthesize sn-glycerol 3-phosphate. Second, the mitochondrial outer membrane enzyme glycerol-3-phosphate acyltransferase esterifies an acyl-group to the sn-1 position of sn-glycerol 3-phosphate to form 1-acyl-sn-glycerol 3-phosphate (lysophosphatidic acid or LPA). Third, the enzyme 1-acyl-sn-glycerol-3-phosphate acyltransferase converts LPA into phosphatidic acid (PA or 1,2-diacyl-sn-glycerol 3-phosphate) by esterifying an acyl-group to the sn-2 position of the glycerol backbone. PA is then transferred to the inner mitochondrial membrane to continue cardiolipin synthesis. Fourth, magnesium-dependent phosphatidate cytidylyltransferase catalyzes the conversion of PA into CDP-diacylglycerol. Fifth, CDP-diacylglycerol--glycerol-3-phosphate 3-phosphatidyltransferase synthesizes phosphatidylglycerophosphate (PGP). Sixth, phosphatidylglycerophosphatase and protein-tyrosine phosphatase dephosphorylates PGP to form phosphatidylglycerol (PG). Last, cardiolipin synthase catalyzes the synthesis of cardiolipin by transferring a phosphatidyl group from a second CDP-diacylglycerol to PG. It requires a divalent metal cation cofactor.

Proteins
Glycerol-3-phosphate dehydrogenase [NAD(+)], cytoplasmic (GPD1, P21695); 1-Acyl-sn-glycerol-3-phosphate acyltransferase epsilon (AGPAT5, Q9NUQ2); Phosphatidate cytidylyltransferase 2 (CDS2, O95674); CDP-diacylglycerol--glycerol-3-phosphate 3-phosphatidyltransferase, mitochondrial (PGS1, Q32NB8); Phosphatidylglycerophosphatase and protein-tyrosine phosphatase 1 (PTPMT1, Q8WUK0); Cardiolipin synthase (CRLS1, Q9UJA2); Glycerol-3-phosphate acyltransferase

Genes in the diagram
GPAM

Metabolites
CDP-DG(i-12:0/18:2(9Z,11Z)); Coenzyme A; Cytidine monophosphate; Cytidine triphosphate; Decanoyl-CoA; Dihydroxyacetone phosphate; Glycerol 3-phosphate; Hydrogen Ion; LysoPA(10:0/0:0); NAD; NADH; PG(16:0/16:0); Phosphate; Pyrophosphate; Undecanoyl-CoA; Water

Reactions among these elements
1. Dihydroxyacetone phosphate + NADH => Glycerol 3-phosphate + NAD; enzyme: Glycerol-3-phosphate dehydrogenase [NAD(+)], cytoplasmic (GPD1)
2. Decanoyl-CoA + Glycerol 3-phosphate => Coenzyme A + LysoPA(10:0/0:0); enzyme: Glycerol-3-phosphate acyltransferase (GPAM), glycerol-3-phosphate acyltransferase

References
PMID 16678169, PMID 21173190, PMID 22409430, PMID 18238778, PMID 16460752